A KEGG organism pathway
Organism: Sinomicrobium kalidii (Prokaryotes > Bacteria > Bacteroidota > Sinomicrobium)
Genes are placed on KEGG's reference pathway by orthology. The organism may not use every step.
Only part of this genome's gene assignments is listed here.

## Reaction sequence 1
1. D-Fructose 6-phosphate + D-Glyceraldehyde 3-phosphate <=> D-Erythrose 4-phosphate + D-Xylulose 5-phosphate (R01067, EC 2.2.1.1). Catalysed by transketolase: LS482_15365.
2. D-Erythrose 4-phosphate + D-Fructose 6-phosphate <=> Sedoheptulose 7-phosphate + D-Glyceraldehyde 3-phosphate. Sedoheptulose 7-phosphate + D-Glyceraldehyde 3-phosphate <=> D-Erythrose 4-phosphate + D-Fructose 6-phosphate (R08575, EC 2.2.1.2). Catalysed by transaldolase: fsa (LS482_20160).
3. Sedoheptulose 7-phosphate + D-Glyceraldehyde 3-phosphate <=> D-Ribose 5-phosphate + D-Xylulose 5-phosphate (R01641, EC 2.2.1.1). Catalysed by transketolase: LS482_15365.
4. D-Xylulose 5-phosphate <=> D-Ribulose 5-phosphate. D-Ribulose 5-phosphate <=> D-Xylulose 5-phosphate (R01529, EC 5.1.3.1). Catalysed by ribulose-phosphate 3-epimerase: rpe (LS482_03165).
5. D-Ribulose 5-phosphate <=> D-Ribose 5-phosphate. D-Ribose 5-phosphate <=> D-Ribulose 5-phosphate (R01056, EC 5.3.1.6). Catalysed by ribose 5-phosphate isomerase B: rpiB (LS482_09295).

## Reaction sequence 2
1. Phosphoenolpyruvate + CO2 <=> Oxaloacetate. Orthophosphate + Oxaloacetate <=> H2O + Phosphoenolpyruvate + CO2 (R00345, EC 4.1.1.31). Catalysed by phosphoenolpyruvate carboxylase: LS482_20870.
2. Oxaloacetate <=> (S)-Malate. (S)-Malate + NAD+ <=> Oxaloacetate + NADH + H+ (R00342, EC 1.1.1.37). Catalysed by malate dehydrogenase: mdh (LS482_04625).

## Reaction sequence 3 (genes listed for only part of it)
1. beta-D-Glucose 6-phosphate <=> D-Glucono-1,5-lactone 6-phosphate. Reaction R02736 or R10907.
2. D-Glucono-1,5-lactone 6-phosphate <=> 6-Phospho-D-gluconate. D-Glucono-1,5-lactone 6-phosphate + H2O <=> 6-Phospho-D-gluconate (R02035, EC 3.1.1.31). Catalysed by 6-phosphogluconolactonase: LS482_01905.
3. 6-Phospho-D-gluconate <=> D-Ribulose 5-phosphate. 6-Phospho-D-gluconate + NADP+ <=> D-Ribulose 5-phosphate + CO2 + NADPH + H+ (R01528, EC 1.1.1.44). Catalysed by 6-phosphogluconate dehydrogenase: gndA (LS482_08420). Alternatively: 6-Phospho-D-gluconate + NAD+ <=> D-Ribulose 5-phosphate + CO2 + NADH + H+ (R10221, EC 1.1.1.343). Catalysed by 6-phosphogluconate dehydrogenase: gndA.
4. D-Ribulose 5-phosphate <=> D-Xylulose 5-phosphate. Reaction R01529 (rpe), as in step 4 of reaction sequence 1.
5. From the product of step 3: D-Ribulose 5-phosphate <=> D-Ribose 5-phosphate. Reaction R01056 (rpiB), as in step 5 of reaction sequence 1.
6. D-Ribose 5-phosphate + D-Xylulose 5-phosphate <=> Sedoheptulose 7-phosphate + D-Glyceraldehyde 3-phosphate. Reaction R01641 (LS482_15365), as in step 3 of reaction sequence 1.
7. Sedoheptulose 7-phosphate + D-Glyceraldehyde 3-phosphate <=> D-Erythrose 4-phosphate + D-Fructose 6-phosphate. Reaction R08575 (fsa), as in step 2 of reaction sequence 1.
8. D-Erythrose 4-phosphate + D-Xylulose 5-phosphate <=> D-Fructose 6-phosphate + D-Glyceraldehyde 3-phosphate. Reaction R01067 (LS482_15365), as in step 1 of reaction sequence 1.
9. D-Fructose 6-phosphate <=> alpha-D-Glucose 6-phosphate. alpha-D-Glucose 6-phosphate <=> D-Fructose 6-phosphate (R13199, EC 5.3.1.9). Catalysed by glucose-6-phosphate isomerase: pgi (LS482_07645).
10. alpha-D-Glucose 6-phosphate <=> beta-D-Glucose 6-phosphate (R02739, EC 5.3.1.9). Catalysed by glucose-6-phosphate isomerase: pgi.

## Reaction sequence 4 (genes listed for only part of it)
1. CO2 + D-Ribulose 1,5-bisphosphate <=> 3-Phospho-D-glycerate. Reaction R00024.
2. 3-Phospho-D-glycerate <=> 3-Phospho-D-glyceroyl phosphate. Reaction R01512.
3. 3-Phospho-D-glyceroyl phosphate <=> D-Glyceraldehyde 3-phosphate. D-Glyceraldehyde 3-phosphate + Orthophosphate + NAD+ <=> 3-Phospho-D-glyceroyl phosphate + NADH + H+ (R01061, EC 1.2.1.12). Catalysed by glyceraldehyde 3-phosphate dehydrogenase (phosphorylating): gap (LS482_03340), gap (LS482_14770).
4. D-Glyceraldehyde 3-phosphate <=> Glycerone phosphate (R01015, EC 5.3.1.1). Catalysed by triosephosphate isomerase (TIM): tpiA (LS482_17755).
5. D-Glyceraldehyde 3-phosphate + Glycerone phosphate <=> D-Fructose 1,6-bisphosphate. D-Fructose 1,6-bisphosphate <=> Glycerone phosphate + D-Glyceraldehyde 3-phosphate (R01068, EC 4.1.2.13). Catalysed by fructose-bisphosphate aldolase, class II: fbaA (LS482_03100).
6. D-Fructose 1,6-bisphosphate <=> D-Fructose 6-phosphate. D-Fructose 1,6-bisphosphate + H2O <=> D-Fructose 6-phosphate + Orthophosphate (R00762, EC 3.1.3.11). Catalysed by fructose-1,6-bisphosphatase I: fbp (LS482_06575).
7. D-Fructose 6-phosphate + D-Glyceraldehyde 3-phosphate <=> D-Erythrose 4-phosphate + D-Xylulose 5-phosphate. Reaction R01067 (LS482_15365), as in step 1 of reaction sequence 1.
8. D-Erythrose 4-phosphate + Glycerone phosphate <=> Sedoheptulose 1,7-bisphosphate. Sedoheptulose 1,7-bisphosphate <=> Glycerone phosphate + D-Erythrose 4-phosphate (R01829, EC 4.1.2.13). Catalysed by fructose-bisphosphate aldolase, class II: fbaA.
9. From the product of step 7: D-Erythrose 4-phosphate + D-Fructose 6-phosphate <=> Sedoheptulose 7-phosphate + D-Glyceraldehyde 3-phosphate. Reaction R08575 (fsa), as in step 2 of reaction sequence 1.
10. From the product of step 8: Sedoheptulose 1,7-bisphosphate <=> Sedoheptulose 7-phosphate. Reaction R01845.
11. Sedoheptulose 7-phosphate + D-Glyceraldehyde 3-phosphate <=> D-Ribose 5-phosphate + D-Xylulose 5-phosphate. Reaction R01641 (LS482_15365), as in step 3 of reaction sequence 1.
12. D-Ribose 5-phosphate <=> D-Ribulose 5-phosphate. Reaction R01056 (rpiB), as in step 5 of reaction sequence 1.
13. From the product of step 11: D-Xylulose 5-phosphate <=> D-Ribulose 5-phosphate. Reaction R01529 (rpe), as in step 4 of reaction sequence 1.
14. D-Ribulose 5-phosphate <=> D-Ribulose 1,5-bisphosphate. Reaction R01523.

## Reaction sequence 5 (genes listed for only part of it)
1. Acetyl-CoA <=> Pyruvate. Reaction R01196 or R10866.
2. Pyruvate <=> Phosphoenolpyruvate. ATP + Pyruvate + H2O <=> AMP + Phosphoenolpyruvate + Orthophosphate (R00199, EC 2.7.9.2). Catalysed by pyruvate, water dikinase: ppsA (LS482_13425).
3. Phosphoenolpyruvate <=> Oxaloacetate. Reaction R00345 (LS482_20870), as in step 1 of reaction sequence 2.
4. Oxaloacetate <=> (S)-Malate. Reaction R00342 (mdh), as in step 2 of reaction sequence 2.
5. (S)-Malate <=> Fumarate. (S)-Malate <=> Fumarate + H2O (R01082, EC 4.2.1.2). Catalysed by fumarate hydratase, class II: fumC (LS482_18090).
6. Fumarate <=> Succinate. Reaction R02164 or R00402.
7. Succinate <=> Succinyl-CoA. ATP + Succinate + CoA <=> ADP + Orthophosphate + Succinyl-CoA (R00405, EC 6.2.1.5). Catalysed by succinyl-CoA synthetase alpha subunit: sucD (LS482_16885); succinyl-CoA synthetase beta subunit: sucC (LS482_03445).
8. Succinyl-CoA <=> 2-Oxoglutarate. Reaction R01197.
9. 2-Oxoglutarate <=> Isocitrate. Isocitrate + NADP+ <=> 2-Oxoglutarate + CO2 + NADPH + H+ (R00267, EC 1.1.1.42). Catalysed by isocitrate dehydrogenase: LS482_00465.
10. Isocitrate <=> cis-Aconitate. Isocitrate <=> cis-Aconitate + H2O (R01900, EC 4.2.1.3). Catalysed by aconitate hydratase A / 2-methylisocitrate dehydratase: LS482_15235.
11. cis-Aconitate <=> Citrate. Citrate <=> cis-Aconitate + H2O (R01325, EC 4.2.1.3). Catalysed by aconitate hydratase A / 2-methylisocitrate dehydratase: LS482_15235.
12. Citrate <=> (3S)-Citryl-CoA. Reaction R01322.
13. (3S)-Citryl-CoA <=> Oxaloacetate + Acetyl-CoA. Reaction R00354.

## Reaction sequence 6 (genes listed for only part of it)
1. Nitrate <=> Nitrite. Reaction R00798.
2. Nitrite <=> Nitric oxide. Nitric oxide + H2O + Ferricytochrome c <=> Nitrite + Ferrocytochrome c + H+ (R00783, EC 1.7.2.1). Catalysed by nitrite reductase (NO-forming): nirK (LS482_13160). Alternatively: Nitric oxide + H2O + Oxidized azurin <=> Nitrite + Reduced azurin + H+ (R00785, EC 1.7.2.1). Catalysed by nitrite reductase (NO-forming): nirK.
3. Nitric oxide <=> Nitrous oxide. Reaction R00294.
4. Nitrous oxide <=> Nitrogen. Nitrogen + 2 Ferricytochrome c + H2O <=> Nitrous oxide + 2 Ferrocytochrome c + 2 H+ (R02804, EC 1.7.2.4). Catalysed by nitrous-oxide reductase: nosZ (LS482_13080).

## Further reactions
Acetyl-CoA <=> Malonyl-CoA. ATP + Acetyl-CoA + HCO3- <=> ADP + Orthophosphate + Malonyl-CoA (R00742, EC 6.4.1.2). Catalysed by acetyl-CoA carboxylase, biotin carboxylase subunit: accC (LS482_04020), accC (LS482_10375); acetyl-CoA carboxylase carboxyl transferase subunit alpha: LS482_15385; acetyl-CoA carboxylase carboxyl transferase subunit beta: accD (LS482_03105); acetyl-CoA carboxylase biotin carboxyl carrier protein: accB (LS482_10370).
Propanoyl-CoA <=> (S)-Methylmalonyl-CoA. ATP + Propanoyl-CoA + HCO3- <=> ADP + Orthophosphate + (S)-Methylmalonyl-CoA (R01859, EC 6.4.1.3). Catalysed by propionyl-CoA carboxylase beta subunit: LS482_04025.
(S)-Methylmalonyl-CoA <=> (R)-Methylmalonyl-CoA. (R)-Methylmalonyl-CoA <=> (S)-Methylmalonyl-CoA (R02765, EC 5.1.99.1). Catalysed by methylmalonyl-CoA/ethylmalonyl-CoA epimerase: mce (LS482_09345).
(R)-Methylmalonyl-CoA <=> Succinyl-CoA (R00833, EC 5.4.99.2). Catalysed by methylmalonyl-CoA mutase: LS482_02260, scpA (LS482_02270).
(S)-3-Hydroxybutanoyl-CoA <=> Acetoacetyl-CoA. (S)-3-Hydroxybutanoyl-CoA + NAD+ <=> Acetoacetyl-CoA + NADH + H+ (R01975, EC 1.1.1.35). Catalysed by 3-hydroxyacyl-CoA dehydrogenase: LS482_21120.
Acetoacetyl-CoA <=> Acetyl-CoA. 2 Acetyl-CoA <=> CoA + Acetoacetyl-CoA (R00238, EC 2.3.1.16, 2.3.1.9). Catalysed by acetyl-CoA C-acetyltransferase: LS482_00405; acetyl-CoA acyltransferase: LS482_21130.
(2S)-Ethylmalonyl-CoA <=> (2R)-Ethylmalonyl-CoA (R09979, EC 5.1.99.1). Catalysed by methylmalonyl-CoA/ethylmalonyl-CoA epimerase: mce.
Oxaloacetate + Acetyl-CoA <=> Citrate. Citrate + CoA <=> Acetyl-CoA + H2O + Oxaloacetate (R00351, EC 2.3.3.1). Catalysed by citrate synthase: LS482_12840.
Isocitrate <=> Oxalosuccinate. Isocitrate + NADP+ <=> Oxalosuccinate + NADPH + H+ (R01899, EC 1.1.1.42). Catalysed by isocitrate dehydrogenase: LS482_00465.
Oxalosuccinate <=> 2-Oxoglutarate. Oxalosuccinate <=> 2-Oxoglutarate + CO2 (R00268, EC 1.1.1.42). Catalysed by isocitrate dehydrogenase: LS482_00465.
2-Oxoglutarate <=> L-Glutamate. L-Glutamate + NADP+ + H2O <=> 2-Oxoglutarate + Ammonia + NADPH + H+ (R00248, EC 1.4.1.13, 1.4.1.4). Catalysed by glutamate dehydrogenase (NADP+): gdhA (LS482_07785); glutamate synthase (NADPH) large chain: gltB (LS482_06410); glutamate synthase (NADPH) small chain: LS482_06405.
L-2-Aminoadipate 6-semialdehyde <=> L-2-Aminoadipate (R13037). Catalysed by L-aminoadipate-semialdehyde dehydrogenase: LS482_09090.
Glycine <=> L-Serine. 5,10-Methylenetetrahydrofolate + Glycine + H2O <=> Tetrahydrofolate + L-Serine (R00945, EC 2.1.2.1). Catalysed by glycine hydroxymethyltransferase: LS482_00755.
2-Phospho-D-glycerate <=> Phosphoenolpyruvate. 2-Phospho-D-glycerate <=> Phosphoenolpyruvate + H2O (R00658, EC 4.2.1.11). Catalysed by enolase 1/2/3: eno (LS482_12835).
3-Oxoadipyl-CoA <=> Succinyl-CoA. Succinyl-CoA + Acetyl-CoA <=> CoA + 3-Oxoadipyl-CoA (R00829, EC 2.3.1.16). Catalysed by acetyl-CoA acyltransferase: LS482_21130.
Coenzyme M 7-mercaptoheptanoylthreonine-phosphate heterodisulfide <=> Coenzyme B + Coenzyme M. Coenzyme M 7-mercaptoheptanoylthreonine-phosphate heterodisulfide + Dihydromethanophenazine <=> Coenzyme B + Coenzyme M + Methanophenazine (R04540, EC 1.8.98.1). Catalysed by heterodisulfide reductase subunit D: LS482_03300.
Acetate <=> Acetyl-CoA. ATP + Acetate + CoA <=> AMP + Diphosphate + Acetyl-CoA (R00235, EC 6.2.1.1). Catalysed by acetyl-CoA synthetase: acs (LS482_02675).
5,10-Methylenetetrahydrofolate <=> 5-Methyltetrahydrofolate. 5-Methyltetrahydrofolate + NAD+ <=> 5,10-Methylenetetrahydrofolate + NADH + H+ (R07168, EC 1.5.1.54). Catalysed by methylenetetrahydrofolate reductase (NADH): metF (LS482_03975).
(2R)-3-Sulfolactate <=> 3-Sulfopyruvate. (2R)-3-Sulfolactate + NAD+ <=> 3-Sulfopyruvate + NADH + H+ (R07136, EC 1.1.1.37). Catalysed by malate dehydrogenase: mdh.
L-Aspartate <=> 4-Phospho-L-aspartate. ATP + L-Aspartate <=> ADP + 4-Phospho-L-aspartate (R00480, EC 2.7.2.4). Catalysed by aspartate kinase: LS482_06565; bifunctional aspartokinase / homoserine dehydrogenase 1: thrA (LS482_02745), thrA (LS482_21185).
4-Phospho-L-aspartate <=> L-Aspartate 4-semialdehyde. L-Aspartate 4-semialdehyde + Orthophosphate + NADP+ <=> 4-Phospho-L-aspartate + NADPH + H+ (R02291, EC 1.2.1.11). Catalysed by aspartate-semialdehyde dehydrogenase: LS482_11490.
L-Ribulose 5-phosphate <=> D-Xylulose 5-phosphate (R05850, EC 5.1.3.4). Catalysed by L-ribulose-5-phosphate 4-epimerase: LS482_20435.
D-Galacturonate <=> D-Tagaturonate (R01983, EC 5.3.1.12). Catalysed by glucuronate isomerase: uxaC (LS482_16440).
2-Dehydro-3-deoxy-6-phospho-D-gluconate <=> Pyruvate + D-Glyceraldehyde 3-phosphate. 2-Dehydro-3-deoxy-6-phospho-D-gluconate <=> D-Glyceraldehyde 3-phosphate + Pyruvate (R05605, EC 4.1.2.14). Catalysed by 2-dehydro-3-deoxyphosphogluconate aldolase / (4S)-4-hydroxy-2-oxoglutarate aldolase: LS482_16450.
D-Fructose 6-phosphate <=> D-Fructose 1,6-bisphosphate. ATP + D-Fructose 6-phosphate <=> ADP + D-Fructose 1,6-bisphosphate (R00756, EC 2.7.1.11). Catalysed by 6-phosphofructokinase 1: pfkA (LS482_03345), pfkA (LS482_13505).
Oxaloacetate <=> Phosphoenolpyruvate. ATP + Oxaloacetate <=> ADP + Phosphoenolpyruvate + CO2 (R00341, EC 4.1.1.49). Catalysed by phosphoenolpyruvate carboxykinase (ATP): pckA (LS482_09050).
(S)-Malate <=> Pyruvate + CO2. (S)-Malate + NADP+ <=> Pyruvate + CO2 + NADPH + H+ (R00216, EC 1.1.1.40). Catalysed by malate dehydrogenase (oxaloacetate-decarboxylating)(NADP+): LS482_11415.
Sulfate <=> Adenylyl sulfate. ATP + Sulfate <=> Diphosphate + Adenylyl sulfate (R00529, EC 2.7.7.4). Catalysed by sulfate adenylyltransferase subunit 1: cysN (LS482_11650); sulfate adenylyltransferase subunit 2: cysD (LS482_11645).
Adenylyl sulfate <=> 3'-Phosphoadenylyl sulfate. ATP + Adenylyl sulfate <=> ADP + 3'-Phosphoadenylyl sulfate (R00509, EC 2.7.1.25). Catalysed by adenylylsulfate kinase: cysC (LS482_11640).
Nitrite <=> Ammonia. Ammonia + 3 NAD+ + 2 H2O <=> Nitrite + 3 NADH + 3 H+ (R00787, EC 1.7.1.15). Catalysed by nitrite reductase (NADH) large subunit: nirB (LS482_03210); nitrite reductase (NADH) small subunit: nirD (LS482_03215).
(Z)-But-2-ene-1,2,3-tricarboxylate <=> (2S,3R)-3-Hydroxybutane-1,2,3-tricarboxylate. (2S,3R)-3-Hydroxybutane-1,2,3-tricarboxylate <=> (Z)-But-2-ene-1,2,3-tricarboxylate + H2O (R04425, EC 4.2.1.99). Catalysed by aconitate hydratase A / 2-methylisocitrate dehydratase: LS482_15235.
Acetaldehyde <=> Acetate. Acetaldehyde + NADP+ + H2O <=> Acetate + NADPH + H+ (R00711, EC 1.2.1.-). Catalysed by aldehyde dehydrogenase: LS482_01265.
Fumarate + Acetoacetate <=> 4-Fumarylacetoacetate. Acetoacetate + Fumarate <=> 4-Fumarylacetoacetate + H2O (R01364, EC 3.7.1.2). Catalysed by fumarylacetoacetase: fahA (LS482_00760).
Pyruvate <=> Phosphoenolpyruvate. ATP + Pyruvate <=> ADP + Phosphoenolpyruvate (R00200, EC 2.7.1.40). Catalysed by pyruvate kinase: pyk (LS482_07005).
Pyruvate <=> Acetyl-CoA. Pyruvate + CoA + NAD+ <=> Acetyl-CoA + CO2 + NADH + H+ (R00209, EC 1.2.1.104). Catalysed by pyruvate dehydrogenase E1 component subunit alpha: pdhA (LS482_06305); pyruvate dehydrogenase E1 component subunit beta: LS482_05040; dihydrolipoyl dehydrogenase: lpdA (LS482_01495), lpdA (LS482_15935); pyruvate dehydrogenase E2 component (dihydrolipoyllysine-residue acetyltransferase): LS482_06300.
L-Glutamate <=> L-Glutamine. 2 L-Glutamate + NADP+ <=> L-Glutamine + 2-Oxoglutarate + NADPH + H+ (R00114, EC 1.4.1.13). Catalysed by glutamate synthase (NADPH) large chain: gltB; glutamate synthase (NADPH) small chain: LS482_06405.
2-Oxoglutarate <=> Succinyl-CoA. 2-Oxoglutarate + CoA + NAD+ <=> Succinyl-CoA + CO2 + NADH + H+ (R08549, EC 1.2.1.105). Catalysed by dihydrolipoyl dehydrogenase: lpdA; 2-oxoglutarate dehydrogenase E2 component (dihydrolipoamide succinyltransferase): odhB (LS482_07810), LS482_15450.
L-Glutamate <=> L-Glutamyl-tRNA(Glu). tRNA(Glu) + L-Glutamate + ATP <=> L-Glutamyl-tRNA(Glu) + Diphosphate + AMP (R05578, EC 6.1.1.17). Catalysed by glutamyl-tRNA synthetase: gltX (LS482_09240).
L-Glutamyl-tRNA(Glu) <=> (S)-4-Amino-5-oxopentanoate. L-Glutamyl-tRNA(Glu) + NADPH + H+ <=> (S)-4-Amino-5-oxopentanoate + tRNA(Glu) + NADP+ (R04109, EC 1.2.1.70). Catalysed by glutamyl-tRNA reductase: hemA (LS482_10300).
(S)-4-Amino-5-oxopentanoate <=> 5-Aminolevulinate. 5-Aminolevulinate <=> (S)-4-Amino-5-oxopentanoate (R02272, EC 5.4.3.8). Catalysed by glutamate-1-semialdehyde 2,1-aminomutase: hemL (LS482_02725).
5-Aminolevulinate <=> Porphobilinogen. 2 5-Aminolevulinate <=> Porphobilinogen + 2 H2O (R00036, EC 4.2.1.24). Catalysed by porphobilinogen synthase: hemB (LS482_10255).
Porphobilinogen <=> Hydroxymethylbilane. 4 Porphobilinogen + H2O <=> Hydroxymethylbilane + 4 Ammonia (R00084, EC 2.5.1.61). Catalysed by hydroxymethylbilane synthase: hemC (LS482_10295).
Uroporphyrinogen III <=> Precorrin 2. 2 S-Adenosyl-L-methionine + Uroporphyrinogen III <=> 2 S-Adenosyl-L-homocysteine + Precorrin 2 (R03194, EC 2.1.1.107). Catalysed by uroporphyrin-III C-methyltransferase: cobA (LS482_03255), cobA (LS482_04000).
3-Phospho-D-glycerate <=> 3-Phosphonooxypyruvate. 3-Phospho-D-glycerate + NAD+ <=> 3-Phosphonooxypyruvate + NADH + H+ (R01513, EC 1.1.1.95). Catalysed by D-3-phosphoglycerate dehydrogenase / 2-oxoglutarate reductase: LS482_07180, LS482_10885, LS482_21625.
L-Serine <=> O-Acetyl-L-serine. L-Serine + Acetyl-CoA <=> O-Acetyl-L-serine + CoA (R00586, EC 2.3.1.30). Catalysed by serine O-acetyltransferase: LS482_20485.
L-Serine <=> 5,10-Methylenetetrahydromethanopterin. L-Serine + 5,6,7,8-Tetrahydromethanopterin <=> 5,10-Methylenetetrahydromethanopterin + Glycine + H2O (R09099, EC 2.1.2.1). Catalysed by glycine hydroxymethyltransferase: LS482_00755.
2-Phospho-D-glycerate <=> 3-Phospho-D-glycerate (R01518, EC 5.4.2.12). Catalysed by 2,3-bisphosphoglycerate-independent phosphoglycerate mutase: gpmI (LS482_17840).
alpha-D-Glucose 6-phosphate <=> beta-D-Fructose 6-phosphate (R02740, EC 5.3.1.9). Catalysed by glucose-6-phosphate isomerase: pgi.
L-Aspartate 4-semialdehyde <=> (2S,4S)-4-Hydroxy-2,3,4,5-tetrahydrodipicolinate. L-Aspartate 4-semialdehyde + Pyruvate <=> (2S,4S)-4-Hydroxy-2,3,4,5-tetrahydrodipicolinate + H2O (R10147, EC 4.3.3.7). Catalysed by 4-hydroxy-tetrahydrodipicolinate synthase: dapA (LS482_16955).
3-Hydroxypimeloyl-CoA <=> 3-Oxopimeloyl-CoA. 3-Hydroxypimeloyl-CoA + NAD+ <=> 3-Oxopimeloyl-CoA + NADH + H+ (R05305, EC 1.1.1.35). Catalysed by 3-hydroxyacyl-CoA dehydrogenase: LS482_21120.
3-Oxopimeloyl-CoA <=> Glutaryl-CoA. 3-Oxopimeloyl-CoA + CoA <=> Glutaryl-CoA + Acetyl-CoA (R05586, EC 2.3.1.16). Catalysed by acetyl-CoA acyltransferase: LS482_21130.
Ammonia <=> L-Glutamine. ATP + L-Glutamate + Ammonia <=> ADP + Orthophosphate + L-Glutamine (R00253, EC 6.3.1.2). Catalysed by glutamine synthetase: LS482_16600, LS482_16605.
3'-Phosphoadenylyl sulfate <=> Adenylyl sulfate. 3'-Phosphoadenylyl sulfate + H2O <=> Adenylyl sulfate + Orthophosphate (R00508, EC 3.1.3.7). Catalysed by 3'(2'), 5'-bisphosphate nucleotidase: cysQ (LS482_11655); bifunctional oligoribonuclease and PAP phosphatase NrnA: LS482_17725.
O-Succinyl-L-homoserine + Hydrogen sulfide <=> L-Homocysteine + Succinate (R01288, EC 2.5.1.-). Catalysed by O-succinylhomoserine sulfhydrylase: LS482_02755.
(R)-Lactate <=> Pyruvate. (R)-Lactate + NAD+ <=> Pyruvate + NADH + H+ (R00704, EC 1.1.1.28). Catalysed by D-lactate dehydrogenase: LS482_13270.
D-Fructose 1-phosphate <=> Glycerone phosphate. D-Fructose 1-phosphate <=> Glycerone phosphate + D-Glyceraldehyde (R02568, EC 4.1.2.13). Catalysed by fructose-bisphosphate aldolase, class II: fbaA.
alpha-D-Glucose <=> beta-D-Glucose (R01602, EC 5.1.3.3). Catalysed by aldose 1-epimerase: LS482_04550, LS482_14580, LS482_19985, LS482_20445.
D-Glucose 1-phosphate <=> alpha-D-Glucose 6-phosphate (R00959, EC 5.4.2.2). Catalysed by phosphoglucomutase: LS482_18000.
D-Glucuronate <=> D-Fructuronate (R01482, EC 5.3.1.12). Catalysed by glucuronate isomerase: uxaC.
L-Homoserine <=> O-Phospho-L-homoserine. ATP + L-Homoserine <=> ADP + O-Phospho-L-homoserine (R01771, EC 2.7.1.39). Catalysed by homoserine kinase: LS482_21190.
O-Phospho-L-homoserine <=> L-Threonine. O-Phospho-L-homoserine + H2O <=> L-Threonine + Orthophosphate (R01466, EC 4.2.3.1). Catalysed by threonine synthase: thrC (LS482_21200).
L-Homoserine <=> L-Aspartate 4-semialdehyde. L-Homoserine + NAD+ <=> L-Aspartate 4-semialdehyde + NADH + H+ (R01773, EC 1.1.1.3). Catalysed by bifunctional aspartokinase / homoserine dehydrogenase 1: thrA.
L-Homoserine <=> L-Aspartate 4-semialdehyde. L-Homoserine + NADP+ <=> L-Aspartate 4-semialdehyde + NADPH + H+ (R01775, EC 1.1.1.3). Catalysed by bifunctional aspartokinase / homoserine dehydrogenase 1: thrA.
Pectin <=> Pectate. Pectin + n H2O <=> n Methanol + Pectate (R02362, EC 3.1.1.11). Catalysed by pectinesterase: LS482_11905.
L-Rhamnose <=> L-Rhamnulose (R02437, EC 5.3.1.14). Catalysed by L-rhamnose isomerase / sugar isomerase: LS482_10060.
LL-2,6-Diaminoheptanedioate <=> meso-2,6-Diaminoheptanedioate (R02735, EC 5.1.1.7). Catalysed by diaminopimelate epimerase: dapF (LS482_00035).
meso-2,6-Diaminoheptanedioate <=> L-Lysine. meso-2,6-Diaminoheptanedioate <=> L-Lysine + CO2 (R00451, EC 4.1.1.20). Catalysed by diaminopimelate decarboxylase: lysA (LS482_03440).
D-Allose 6-phosphate <=> D-Allulose 6-phosphate (R09030, EC 5.3.1.6). Catalysed by ribose 5-phosphate isomerase B: rpiB.
7-Methyl-3-oxo-6-octenoyl-CoA <=> 5-Methylhex-4-enoyl-CoA + Acetyl-CoA. 7-Methyl-3-oxo-6-octenoyl-CoA + CoA <=> 5-Methylhex-4-enoyl-CoA + Acetyl-CoA (R08091, EC 2.3.1.16). Catalysed by acetyl-CoA acyltransferase: LS482_21130.
5-Methyl-3-oxo-4-hexenoyl-CoA <=> 3-Methylcrotonyl-CoA. 5-Methyl-3-oxo-4-hexenoyl-CoA + CoA <=> 3-Methylcrotonyl-CoA + Acetyl-CoA (R08095, EC 2.3.1.16). Catalysed by acetyl-CoA acyltransferase: LS482_21130.
O-Phospho-L-serine <=> 3-Phosphonooxypyruvate. O-Phospho-L-serine + 2-Oxoglutarate <=> 3-Phosphonooxypyruvate + L-Glutamate (R04173, EC 2.6.1.52). Catalysed by phosphoserine aminotransferase: serC (LS482_21620).
2,3,4,5-Tetrahydrodipicolinate <=> (2S,4S)-4-Hydroxy-2,3,4,5-tetrahydrodipicolinate. 2,3,4,5-Tetrahydrodipicolinate + NAD+ + H2O <=> (2S,4S)-4-Hydroxy-2,3,4,5-tetrahydrodipicolinate + NADH + H+ (R04198, EC 1.17.1.8). Catalysed by 4-hydroxy-tetrahydrodipicolinate reductase: dapB (LS482_02295).
2,3,4,5-Tetrahydrodipicolinate <=> (2S,4S)-4-Hydroxy-2,3,4,5-tetrahydrodipicolinate. 2,3,4,5-Tetrahydrodipicolinate + NADP+ + H2O <=> (2S,4S)-4-Hydroxy-2,3,4,5-tetrahydrodipicolinate + NADPH + H+ (R04199, EC 1.17.1.8). Catalysed by 4-hydroxy-tetrahydrodipicolinate reductase: dapB.
Benzoylacetyl-CoA <=> Benzoyl-CoA. Benzoylacetyl-CoA + CoA <=> Benzoyl-CoA + Acetyl-CoA (R05506, EC 2.3.1.16). Catalysed by acetyl-CoA acyltransferase: LS482_21130.
D-Mannonate <=> 2-Dehydro-3-deoxy-D-gluconate. D-Mannonate <=> 2-Dehydro-3-deoxy-D-gluconate + H2O (R05606, EC 4.2.1.8). Catalysed by mannonate dehydratase: uxuA (LS482_12505).
Trinitrotoluene <=> 4-Hydroxylamino-2,6-dinitrotoluene. Trinitrotoluene + 2 NADPH + 2 H+ <=> 4-Hydroxylamino-2,6-dinitrotoluene + 2 NADP+ + H2O (R08014, EC 1.-.-.-). Catalysed by N-ethylmaleimide reductase: LS482_21045.
Trinitrotoluene <=> 4-Hydroxylamino-2,6-dinitrotoluene. Trinitrotoluene + 2 NADH + 2 H+ <=> 4-Hydroxylamino-2,6-dinitrotoluene + 2 NAD+ + H2O (R08017, EC 1.-.-.-). Catalysed by N-ethylmaleimide reductase: LS482_21045.
Trinitrotoluene <=> 2-Hydroxylamino-4,6-dinitrotoluene. Trinitrotoluene + 2 NADH + 2 H+ <=> 2-Hydroxylamino-4,6-dinitrotoluene + 2 NAD+ + H2O (R08042, EC 1.-.-.-). Catalysed by N-ethylmaleimide reductase: LS482_21045.
3,24-Dioxocholest-4-en-26-oyl-CoA <=> 3-Oxochol-4-en-24-oyl-CoA. 3,24-Dioxocholest-4-en-26-oyl-CoA + CoA <=> 3-Oxochol-4-en-24-oyl-CoA + Propanoyl-CoA (R13467, EC 2.3.1.16). Catalysed by acetyl-CoA acyltransferase: LS482_21130.
3,22-Dioxochol-4-en-24-oyl-CoA <=> 3-Oxopregnene-20-carboxyl-CoA. 3,22-Dioxochol-4-en-24-oyl-CoA + CoA <=> 3-Oxopregnene-20-carboxyl-CoA + Acetyl-CoA (R13471, EC 2.3.1.16). Catalysed by acetyl-CoA acyltransferase: LS482_21130.
3-[(3aS,4S,5R,7aS)-5-Hydroxy-7a-methyl-1-oxooctahydro-1H-inden-4-yl]-3-oxopropanoyl-CoA <=> (3aS,4S,5R,7aS)-5-Hydroxy-7a-methyl-1-oxooctahydro-1H-indene-4-carboxyl-CoA + Acetyl-CoA. 3-[(3aS,4S,5R,7aS)-5-Hydroxy-7a-methyl-1-oxooctahydro-1H-inden-4-yl]-3-oxopropanoyl-CoA + CoA <=> (3aS,4S,5R,7aS)-5-Hydroxy-7a-methyl-1-oxooctahydro-1H-indene-4-carboxyl-CoA + Acetyl-CoA (R13479, EC 2.3.1.16). Catalysed by acetyl-CoA acyltransferase: LS482_21130.
9-Carboxy-6-methyl-3,7-dioxononanoyl-CoA <=> 7-Carboxy-4-methyl-5-oxoheptanoyl-CoA. 9-Carboxy-6-methyl-3,7-dioxononanoyl-CoA + CoA <=> 7-Carboxy-4-methyl-5-oxoheptanoyl-CoA + Acetyl-CoA (R13483, EC 2.3.1.16). Catalysed by acetyl-CoA acyltransferase: LS482_21130.

## Other genes on the map
kduI (LS482_16430): 4-deoxy-L-threo-5-hexosulose-uronate ketol-isomerase [K01815; EC 5.3.1.17]

The pathway described above: Microbial metabolism in diverse environments - Sinomicrobium kalidii
KEGG pathway sinh01120
Class: Pathway map

## Modules complete in this genome
Pentose phosphate pathway, non-oxidative phase, fructose-6P => ribose-5P (M00007)
CAM (Crassulacean acid metabolism), dark (M00168)
